Ether lipid metabolism in Homo sapiens
Subsystem of model_modified (SysBioChalmers/EnzymeConstrained_humanModels), a genome-scale metabolic model of Homo sapiens. It holds 9 reactions and 25 genes.

1. HMR_0703, EC 1.2.1.2
   2 H+ + 2 NADPH + palmitoyl-CoA → CoA + hexadecanol + 2 NADP+  (peroxisome)
   Genes: FAR2 or FAR1
   Evidence: PMID 15220348

2. HMR_7598, EC 3.1.3.4
   2-acyl-1-alkyl-sn-glycero-3-phosphate + H2O → 1-alkyl-2-acylglycerol + Pi  (cytosol)
   Genes: PLPP1 or LPIN2 or PLPPR2 or LPIN3 or LPIN1 or PLPP2 or PLPP5 or PLPP3

3. HMR_7600, EC 2.7.8.2
   1-alkyl-2-acylglycerol + CDP-choline → 1-radyl-2-acyl-sn-glycero-3-phosphocholine + CMP  (cytosol)
   Genes: CHPT1 or CEPT1

4. HMR_7615, EC 3.1.1.4
   1-radyl-2-acyl-sn-glycero-3-phosphocholine + H2O → 1-organyl-2-lyso-sn-glycero-3-phosphocholine + fatty acid-LD-TG2 pool  (cytosol)
   Genes: PLA2G4A or PLA2G12A or PLA2G4F or JMJD7-PLA2G4B or PLAAT3 or PLA2G6 or PLA2G2A or PLA2G4B

5. HMR_7614, EC 2.3.1.23
   1-organyl-2-lyso-sn-glycero-3-phosphocholine + acyl-CoA-LD-TG2 pool → 1-radyl-2-acyl-sn-glycero-3-phosphocholine + CoA  (cytosol)
   Genes: LPCAT2 or LPCAT3 or LPCAT1 or LPCAT4

6. HMR_7604, EC 2.7.8.1
   1-alkenyl-2-acylglycerol + CDP-ethanolamine ⇌ CMP + O-1-alk-1-enyl-2-acyl-sn-glycero-3-phosphoethanolamine  (cytosol)
   Genes: CEPT1 or SELENOI

7. HMR_7603, EC 3.1.1.4
   H2O + O-1-alk-1-enyl-2-acyl-sn-glycero-3-phosphoethanolamine → 1-(1-alkenyl)-sn-glycero-3-phosphoethanolamine + fatty acid-LD-TG2 pool  (cytosol)
   Genes: PLA2G4A or PLA2G12A or PLA2G4F or JMJD7-PLA2G4B or PLAAT3 or PLA2G6 or PLA2G2A or PLA2G4B

8. HMR_7602, EC 2.3.1.23
   1-(1-alkenyl)-sn-glycero-3-phosphoethanolamine + acyl-CoA-LD-TG2 pool → CoA + O-1-alk-1-enyl-2-acyl-sn-glycero-3-phosphoethanolamine  (cytosol)
   Genes: LPCAT2 or LPCAT3 or LPCAT1 or LPCAT4

9. HMR_7610, EC 2.7.8.2
   1-alkyl-2-acetyl-sn-glycerol + CDP-choline ⇌ 2-acetyl-1-alkyl-sn-glycero-3-phosphocholine + CMP  (cytosol)
   Genes: CHPT1 or CEPT1